A KEGG organism pathway
Organism: Lactobacillus helveticus H10 (Prokaryotes > Bacteria > Bacilli > Lactobacillus)
Derived from the reference map by orthology, which does not show that the pathway is active here.

Reactions
  D-Glucose 1-phosphate => ADP-glucose. ATP + D-Glucose 1-phosphate <=> Diphosphate + ADP-glucose (R00948, EC 2.7.7.27). Catalysed by glucose-1-phosphate adenylyltransferase: LBHH_1434.
  D-Glucose 1-phosphate => UDP-glucose. UTP + D-Glucose 1-phosphate <=> Diphosphate + UDP-glucose (R00289, EC 2.7.7.9). Catalysed by UTP--glucose-1-phosphate uridylyltransferase: LBHH_1493, LBHH_1733.
  D-Glucose 1-phosphate <=> D-Glucose 6-phosphate (R08639, EC 5.4.2.2). Catalysed by phosphoglucomutase: LBHH_1433.
  beta-D-Glucose 1-phosphate <=> D-Glucose 6-phosphate (R11310, EC 5.4.2.6). Catalysed by beta-phosphoglucomutase: LBHH_1934.
  D-Glucose 6-phosphate <=> D-Fructose 6-phosphate (R00771, EC 5.3.1.9). Catalysed by glucose-6-phosphate isomerase: pgi (LBHH_1369).
  alpha,alpha'-Trehalose 6-phosphate => D-Glucose + D-Glucose 6-phosphate. H2O + alpha,alpha'-Trehalose 6-phosphate <=> D-Glucose + D-Glucose 6-phosphate (R00837, EC 3.2.1.122, 3.2.1.93). Catalysed by trehalose-6-phosphate hydrolase: treC (LBHH_0454); maltose-6'-phosphate glucosidase: glvA (LBHH_1726).
  alpha,alpha-Trehalose => alpha,alpha'-Trehalose 6-phosphate. alpha,alpha-Trehalose + Protein N(pi)-phospho-L-histidine <=> alpha,alpha'-Trehalose 6-phosphate + Protein histidine (R02780, EC 2.7.1.201). Catalysed by sugar PTS system EIIA component: LBHH_1508.
  Cellobiose => 6-Phospho-beta-D-glucosyl-(1,4)-D-glucose. Protein N(pi)-phospho-L-histidine + Cellobiose <=> Protein histidine + 6-Phospho-beta-D-glucosyl-(1,4)-D-glucose (R11172, EC 2.7.1.205). Catalysed by cellobiose PTS system EIIC component: celB4 (LBHH_1229), LBHH_1500.
  6-Phospho-beta-D-glucosyl-(1,4)-D-glucose => D-Glucose 6-phosphate + D-Glucose. 6-Phospho-beta-D-glucosyl-(1,4)-D-glucose + H2O <=> D-Glucose + D-Glucose 6-phosphate (R00839, EC 3.2.1.86). Catalysed by 6-phospho-beta-glucosidase: LBHH_1228, LBHH_1231, bglA2 (LBHH_1240), bglA1 (LBHH_1392).
  Starch <=> Dextrin + Maltose (R02112, EC 3.2.1.133). Catalysed by cyclomaltodextrinase / maltogenic alpha-amylase / neopullulanase: LBHH_1936.
  Maltose => D-Glucose. Maltose + H2O <=> 2 D-Glucose (R00028, EC 3.2.1.20). Catalysed by alpha-glucosidase: malZ (LBHH_1828), LBHH_1937.
  Maltose => D-Glucose + beta-D-Glucose 1-phosphate. Maltose + Orthophosphate <=> D-Glucose + beta-D-Glucose 1-phosphate (R01555, EC 2.4.1.8). Catalysed by maltose phosphorylase: LBHH_1935.
  Maltose => Maltose 6'-phosphate. Protein N(pi)-phospho-L-histidine + Maltose <=> Protein histidine + Maltose 6'-phosphate (R04111, EC 2.7.1.208). Catalysed by alpha-glucoside PTS system EIICB component: LBHH_1511; sugar PTS system EIIA component: LBHH_1508.
  Maltose 6'-phosphate => D-Glucose + D-Glucose 6-phosphate. H2O + Maltose 6'-phosphate <=> D-Glucose + D-Glucose 6-phosphate (R00838, EC 3.2.1.122). Catalysed by maltose-6'-phosphate glucosidase: glvA.
  Cyclomaltodextrin => Maltodextrin. Cyclomaltodextrin + H2O <=> Maltodextrin (R03122, EC 3.2.1.54). Catalysed by cyclomaltodextrinase / maltogenic alpha-amylase / neopullulanase: LBHH_1936.
  Maltodextrin => Maltose. Maltodextrin + H2O <=> Maltose (R11262, EC 3.2.1.133). Catalysed by cyclomaltodextrinase / maltogenic alpha-amylase / neopullulanase: LBHH_1936.
  Sucrose => D-Glucose + D-Fructose. Sucrose + H2O <=> D-Fructose + D-Glucose (R00801, EC 3.2.1.20, 3.2.1.26). Catalysed by alpha-glucosidase: malZ, LBHH_1937; beta-fructofuranosidase: scrB (LBHH_0381), LBHH_1647.
  D-Fructose => D-Fructose 6-phosphate. ATP + D-Fructose <=> ADP + D-Fructose 6-phosphate (R00760, EC 2.7.1.4). Catalysed by fructokinase: scrK (LBHH_0023).
  Sucrose => Sucrose 6-phosphate. Sucrose + Protein N(pi)-phospho-L-histidine <=> Sucrose 6-phosphate + Protein histidine (R00811, EC 2.7.1.211). Catalysed by sucrose PTS system EIIBCA or EIIBC component: scrA (LBHH_0382), scrA3 (LBHH_2009).
  Sucrose 6-phosphate => D-Fructose + D-Glucose 6-phosphate. Sucrose 6-phosphate + H2O <=> D-Fructose + D-Glucose 6-phosphate (R03921, EC 3.2.1.26). Catalysed by beta-fructofuranosidase: scrB, LBHH_1647.

Name of this pathway: Starch and sucrose metabolism - Lactobacillus helveticus H10
KEGG pathway lhl00500
Class: Metabolism > Carbohydrate metabolism
